Terpenoid backbone biosynthesis in Enterococcus raffinosus NBRC 100492
Subsystem of AGORA2 Enterococcus raffinosus NBRC 100492, a genome-scale metabolic model of Enterococcus raffinosus NBRC 100492, version 2.01. It holds 11 reactions and 5 genes.

reaction | equation | compartment | EC | gene rule | PMID
1-deoxy-D-xylulose 5-phosphate synthase | Glyceraldehyde 3-phosphate + proton + Pyruvate → Carbon dioxide + 1-deoxy-D-xylulose 5-phosphate | cytosol | 4.1.3.37 | - | -
1-deoxy-D-xylulose reductoisomerase | 1-deoxy-D-xylulose 5-phosphate + proton + Nicotinamide adenine dinucleotide phosphate - reduced → 2-C-methyl-D-erythritol 4-phosphate + Nicotinamide adenine dinucleotide phosphate | cytosol | 1.1.1.267 | - | -
2-C-methyl-D-erythritol 4-phosphate cytidylyltransferase | 2-C-methyl-D-erythritol 4-phosphate + CTP + proton → 4-(cytidine 5-diphospho)-2-C-methyl-D-erythritol + Diphosphate | cytosol | 2.7.7.60 | ER1_RS02940 | -
4-(cytidine 5-diphospho)-2-C-methyl-D-erythritol kinase | 4-(cytidine 5-diphospho)-2-C-methyl-D-erythritol + ATP → 2-phospho-4-(cytidine 5-diphospho)-2-C-methyl-D-erythritol + ADP + proton | cytosol | 2.7.1.148 | ER1_RS02040 | -
2-C-methyl-D-erythritol 2,4-cyclodiphosphate synthase | 2-phospho-4-(cytidine 5-diphospho)-2-C-methyl-D-erythritol → 2-C-methyl-D-erythritol 2,4-cyclodiphosphate + CMP | cytosol | 4.6.1.12 | - | -
2C-methyl-D-erythritol 2,4 cyclodiphosphate dehydratase | 2-C-methyl-D-erythritol 2,4-cyclodiphosphate + Nicotinamide adenine dinucleotide - reduced → 1-hydroxy-2-methyl-2-(E)-butenyl 4-diphosphate + Water + Nicotinamide adenine dinucleotide | cytosol | 1.17.7.1 | - | -
1-hydroxy-2-methyl-2-(E)-butenyl 4-diphosphate reductase (dmpp) | 1-hydroxy-2-methyl-2-(E)-butenyl 4-diphosphate + proton + Nicotinamide adenine dinucleotide - reduced → Dimethylallyl diphosphate + Water + Nicotinamide adenine dinucleotide | cytosol | 1.17.1.2 | - | -
geranylgeranyltranstransferase | 2-trans,6-trans,10-trans-geranylgeranyl diphosphate(3-) + Isopentenyl diphosphate → all-trans-Pentaprenyl diphosphate + Diphosphate | cytosol | 2.5.1.81 | (ER1_RS06770 or ER1_RS06860) or ER1_RS06775 | -
trans-pentaprenyltranstransferase | Isopentenyl diphosphate + all-trans-Pentaprenyl diphosphate → all-trans-Hexaprenyl diphosphate + Diphosphate | cytosol | 2.5.1.90 | (ER1_RS06770 or ER1_RS06860) or ER1_RS06775 | -
trans-hexaprenyltranstransferase | all-trans-Hexaprenyl diphosphate + Isopentenyl diphosphate → all-trans-Heptaprenyl diphosphate + Diphosphate | cytosol | 2.5.1.30 | (ER1_RS06860 or ER1_RS06770) and ER1_RS06775 | -
all-trans-Heptaprenyltransferase | all-trans-Heptaprenyl diphosphate + Isopentenyl diphosphate → all-trans-Octaprenyl diphosphate + Diphosphate | cytosol | 2.5.1.90 | - | -